Cardiolipin Biosynthesis CL(10:0/a-21:0/22:0/25:0) (SMP0180087, PW181779)

Organism: Homo sapiens
Category: Metabolic

Reactions among these elements:
1. Dihydroxyacetone phosphate + NADH => Glycerol 3-phosphate + NAD; catalysed by Glycerol-3-phosphate dehydrogenase [NAD(+)], cytoplasmic (GPD1)
2. Decanoyl-CoA + Glycerol 3-phosphate => Coenzyme A + LysoPA(10:0/0:0); catalysed by Glycerol-3-phosphate acyltransferase (GPAM), glycerol-3-phosphate acyltransferase
3. LysoPA(10:0/0:0) + Anteisoheneicosanoyl-CoA => Coenzyme A + PA(10:0/a-21:0); catalysed by 1-Acyl-sn-glycerol-3-phosphate acyltransferase epsilon

Proteins:
Glycerol-3-phosphate dehydrogenase [NAD(+)], cytoplasmic (GPD1, P21695); 1-Acyl-sn-glycerol-3-phosphate acyltransferase epsilon (AGPAT5, Q9NUQ2); Phosphatidate cytidylyltransferase 2 (CDS2, O95674); CDP-diacylglycerol--glycerol-3-phosphate 3-phosphatidyltransferase, mitochondrial (PGS1, Q32NB8); Phosphatidylglycerophosphatase and protein-tyrosine phosphatase 1 (PTPMT1, Q8WUK0); Cardiolipin synthase (CRLS1, Q9UJA2); Glycerol-3-phosphate acyltransferase

Genes in the diagram:
GPAM

Metabolites:
Anteisoheneicosanoyl-CoA; CDP-DG(22:0/25:0); Coenzyme A; Cytidine monophosphate; Cytidine triphosphate; Decanoyl-CoA; Dihydroxyacetone phosphate; Glycerol 3-phosphate; Hydrogen Ion; LysoPA(10:0/0:0); NAD; NADH; PA(10:0/a-21:0); PG(16:0/16:0); Phosphate; Pyrophosphate; Water

Description:
Cardiolipin (CL) is an important component of the inner mitochondrial membrane where it constitutes about 20% of the total lipid composition. It is essential for the optimal function of numerous enzymes that are involved in mitochondrial energy metabolism (Wikipedia). Cardiolipin biosynthesis occurs mainly in the mitochondria, but there also exists an alternative synthesis route for CDP-diacylglycerol that takes place in the endoplasmic reticulum. This second route may supplement this pathway. All membrane-localized enzymes are coloured dark green in the image. First, dihydroxyacetone phosphate (or glycerone phosphate) from glycolysis is used by the cytosolic enzyme glycerol-3-phosphate dehydrogenase [NAD(+)] to synthesize sn-glycerol 3-phosphate. Second, the mitochondrial outer membrane enzyme glycerol-3-phosphate acyltransferase esterifies an acyl-group to the sn-1 position of sn-glycerol 3-phosphate to form 1-acyl-sn-glycerol 3-phosphate (lysophosphatidic acid or LPA). Third, the enzyme 1-acyl-sn-glycerol-3-phosphate acyltransferase converts LPA into phosphatidic acid (PA or 1,2-diacyl-sn-glycerol 3-phosphate) by esterifying an acyl-group to the sn-2 position of the glycerol backbone. PA is then transferred to the inner mitochondrial membrane to continue cardiolipin synthesis. Fourth, magnesium-dependent phosphatidate cytidylyltransferase catalyzes the conversion of PA into CDP-diacylglycerol. Fifth, CDP-diacylglycerol--glycerol-3-phosphate 3-phosphatidyltransferase synthesizes phosphatidylglycerophosphate (PGP). Sixth, phosphatidylglycerophosphatase and protein-tyrosine phosphatase dephosphorylates PGP to form phosphatidylglycerol (PG). Last, cardiolipin synthase catalyzes the synthesis of cardiolipin by transferring a phosphatidyl group from a second CDP-diacylglycerol to PG. It requires a divalent metal cation cofactor.

References:
PMID 16678169, PMID 21173190, PMID 22409430, PMID 16460752, PMID 24549054, PMID 7772607, PMID 14702039, PMID 17974005